Thiamine metabolism in Enterobacteriaceae bacterium 9_2_54FAA
Subsystem of AGORA 1.03 Enterobacteriaceae bacterium 9_2_54FAA, a genome-scale metabolic model of Enterobacteriaceae bacterium 9_2_54FAA. It holds 9 reactions and 12 genes.

- 5-amino-1-(5-phospho-D-ribosyl)imidazole + H2O → 4-Amino-5-hydroxymethyl-2-methylpyrimidine + glycolaldehyde + 0.5 O2 + phosphate in the cytosol. 4-amino-5-hydroxymethyl-2-methylpyrimidine synthetase, encoded by 469613.3.peg.4249.
- 4-Amino-5-hydroxymethyl-2-methylpyrimidine + ATP → 4-Amino-2-methyl-5-phosphomethylpyrimidine + ADP + H+ in the cytosol. hydroxymethylpyrimidine kinase (ATP) (EC 2.7.1.49), encoded by 469613.3.peg.1191.
- 4-Amino-2-methyl-5-phosphomethylpyrimidine + ATP → 2-Methyl-4-amino-5-hydroxymethylpyrimidine diphosphate + ADP in the cytosol. phosphomethylpyrimidine kinase (EC 2.7.4.7), encoded by 469613.3.peg.1191.
- 2-Methyl-4-amino-5-hydroxymethylpyrimidine diphosphate + 4-Methyl-5-(2-phosphoethyl)-thiazole + H+ → Diphosphate + Thiamin monophosphate in the cytosol. thiamine-phosphate diphosphorylase (EC 2.5.1.3), encoded by 469613.3.peg.4250.
- ATP + Thiamin monophosphate → ADP + Thiamine diphosphate in the cytosol. thiamine-phosphate kinase (EC 2.7.4.16), encoded by 469613.3.peg.1327.
- 5-amino-1-(5-phospho-D-ribosyl)imidazole + H2O + NAD+ → 4-Amino-2-methyl-5-phosphomethylpyrimidine + 2 Formate + 3 H+ + NADH in the cytosol. 4-amino-2-methyl-5-phosphomethylpyrimidine synthetase, encoded by 469613.3.peg.2776.
- 4-Methyl-5-(2-hydroxyethyl)-thiazole + ATP → 4-Methyl-5-(2-phosphoethyl)-thiazole + ADP + H+ in the cytosol. hydroxyethylthiazole kinase (EC 2.7.1.50), encoded by 469613.3.peg.1192.
- ATP + L-cysteine + 1-deoxy-D-xylulose 5-phosphate + L-tyrosine → 4-Hydroxy-benzyl alcohol + 4-Methyl-5-(2-phosphoethyl)-thiazole + L-alanine + AMP + CO2 + H2O + H+ + Diphosphate in the cytosol. thiazole phosphate synthesis, encoded by 469613.3.peg.1295 and 469613.3.peg.4251 and 469613.3.peg.4252 and 469613.3.peg.4253 and 469613.3.peg.4254.
- ATP + Thiamin → ADP + H+ + Thiamin monophosphate in the cytosol. thiamine kinase (EC 2.7.1.89), encoded by 469613.3.peg.2406.

Genes: 469613.3.peg.4249, 469613.3.peg.2776, 469613.3.peg.1192, 469613.3.peg.1191, 469613.3.peg.1295, 469613.3.peg.4251, 469613.3.peg.4252, 469613.3.peg.4253, 469613.3.peg.4254, 469613.3.peg.2406, 469613.3.peg.1327, 469613.3.peg.4250